Glycerophospholipid metabolism in an organism or community that the file does not name
Subsystem of Blautia_7 (cgj-tang/MAMBO_MCMC_run), a genome-scale metabolic model of an organism or community that the file does not name. It holds 5 reactions and 6 genes.
The model file names no subsystems; reactions are grouped by the subsystem or pathway that their identifiers have in BiGG, VMH, KEGG or MetaCyc, so a group may be only a fragment of its pathway.

1. sn-Glycero-3-phosphoethanolamine glycerophosphohydrolase (rxn01073_c0), EC 3.1.4.2, 3.1.4.46
   H2O + Glycerophosphoethanolamine <=> Glycerol-3-phosphate + Aminoethanol  (cytosol_0)
   Genes: (kb|g.2145.peg.2156) or (kb|g.2145.peg.2121) or (kb|g.2145.peg.1794) or (kb|g.2145.peg.908)

2. sn-Glycerol-3-phosphate:NADP+ 2-oxidoreductase (rxn00612_c0), EC 1.1.1.94
   NADP + Glycerol-3-phosphate <=> NADPH + H+ + Glycerone-phosphate  (cytosol_0)
   Genes: kb|g.2145.peg.875

3. sn-Glycerol-3-phosphate:NAD+ 2-oxidoreductase (rxn00611_c0), EC 1.1.1.8, 1.1.1.94
   NAD + Glycerol-3-phosphate <=> NADH + H+ + Glycerone-phosphate  (cytosol_0)
   Genes: kb|g.2145.peg.875

4. CTP:sn-glycerol-3-phosphate cytidylyltransferase (rxn00621_c0), EC 2.7.7.39
   CTP + Glycerol-3-phosphate <=> PPi + CDPglycerol  (cytosol_0)
   Genes: kb|g.2145.peg.1347

5. sn-Glycero-3-phosphocholine glycerophosphohydrolase (rxn00758_c0), EC 3.1.4.2, 3.1.4.46
   H2O + Glycerophosphocholine => Glycerol-3-phosphate + Choline  (cytosol_0)
   Genes: (kb|g.2145.peg.2156) or (kb|g.2145.peg.2121) or (kb|g.2145.peg.1794) or (kb|g.2145.peg.908)